Nucleotide interconversion in Salmonella enterica subsp enterica serovar Montevideo str 556152
Subsystem of AGORA2 Salmonella enterica subsp enterica serovar Montevideo str 556152, a genome-scale metabolic model of Salmonella enterica subsp enterica serovar Montevideo str 556152, version 2.01. It holds 86 reactions and 73 genes.

- 2,3-cyclic UMP(1-) + Water → 3-UMP(2-) + proton in the cytosol. 2,3-Cyclic UMP 3-nucleotidohydrolase (EC 3.1.4.16), encoded by WP_000589383.1 or SEEM6152_RS29740 or SEEM6152_RS46370. MetaNetX MNXR34.
- 2,3-Cyclic CMP + Water → 3-cmp + proton in the cytosol. 2,3-Cyclic CMP 3-nucleotidohydrolase (EC 3.1.4.16), encoded by SEEM6152_RS46370 or SEEM6152_RS29740 or WP_000589383.1. MetaNetX MNXR35.
- 2,3-Cyclic AMP + Water → 3-AMP(2-) + proton in the cytosol. 2,3-Cyclic AMP 3-nucleotidohydrolase (EC 3.1.4.16), encoded by SEEM6152_RS46370 or SEEM6152_RS29740 or WP_000589383.1. MetaNetX MNXR36.
- 2,3-Cyclic GMP + Water → 3-GMP + proton in the cytosol. 2,3-Cyclic GMP 3-nucleotidohydrolase (EC 3.1.4.16), encoded by WP_000589383.1 or SEEM6152_RS29740 or SEEM6152_RS46370. MetaNetX MNXR37.
- AMP + ATP ⇌ 2 ADP in the cytosol. Adenylate Kinase (EC 2.7.4.3), encoded by 871586.3.51_17.peg. Rhea 12976; KEGG R00127; MetaNetX MNXR95450.
- AMP + GTP ⇌ ADP + GDP in the cytosol. Adentylate Kinase (GTP) (EC 2.7.4.10, 2.7.4.4), encoded by 871586.3.51_17.peg. MetaNetX MNXR95452.
- ATP → 3,5-cyclic AMP(1-) + Diphosphate in the cytosol. Adenylate Cyclase (EC 4.6.1.1), encoded by (WP_000281719.1 or SEEM6152_RS40920 or SEEM6152_RS31755) or (WP_000281719.1 or SEEM6152_RS40920 or SEEM6152_RS31755). Rhea 15392; KEGG R00089; MetaNetX MNXR95444.
- 3,5-cyclic AMP(1-) + Water → AMP + proton in the cytosol. 3, 5-Cyclic-Nucleotide Phosphodiesterase (EC 3.1.4.17, 3.1.4.53), encoded by SEEM6152_RS31850. Rhea 25280; KEGG R00191; MetaNetX MNXR95886.
- ADPribose + Water → AMP + 2 proton + alpha-D-Ribose 5-phosphate in the cytosol. ADPribose Diphosphatase (EC 3.6.1.13), encoded by SEEM6152_RS31840. MetaNetX MNXR95480.
- AMP + Water → Adenine + alpha-D-Ribose 5-phosphate in the cytosol. AMP nucleosidase (EC 3.2.2.4), encoded by WP_000428192.1 or SEEM6152_RS39200. MetaNetX MNXR68363.
- Adenosine + hydrogenphosphate ⇌ Adenine + alpha-D-Ribose 1-phosphate in the cytosol. Purine-Nucleoside Phosphorylase (Adenosine) (EC 2.4.2.1), encoded by SEEM6152_RS28910 or SEEM6152_RS30975 or (WP_001119756.1 or WP_000224864.1). Rhea 27645; KEGG R01561; MetaNetX MNXR103343.
- hydrogenphosphate + xanthosine ⇌ alpha-D-Ribose 1-phosphate + Xanthine in the cytosol. Purine-Nucleoside Phosphorylase (Xanthosine) (EC 2.4.2.-, 2.4.2.1), encoded by SEEM6152_RS28910 or SEEM6152_RS30975 or (WP_000224864.1 or WP_001119756.1). Rhea 27641; KEGG R02297; MetaNetX MNXR103349.
- P(1),P(4)-bis(5-adenosyl) tetraphosphate(4-) + Water → 2 ADP + 2 proton in the cytosol. Ap4A hydrolase (EC 3.6.1.41), encoded by SEEM6152_RS34175. MetaNetX MNXR734.
- Water + adenosine 3,5-bismonophosphate(4-) → AMP + hydrogenphosphate in the cytosol. 3, 5-Bisphosphate Nucleotidase (EC 3.1.3.7, 3.1.3.97), encoded by SEEM6152_RS29735 or WP_001241923.1. Rhea 10043; KEGG R00188; MetaNetX MNXR96321.
- 3,5-Cyclic nucleotide + Water ⇌ Nucleoside 5-phosphate in the cytosol. 3,5-Cyclic-nucleotide 5-nucleotidohydrolase, encoded by SEEM6152_RS31850.
- ATP + Cytidine → ADP + CMP + proton in the cytosol. ATPcytidine 5-Phosphotransferase (EC 2.7.1.213, 2.7.1.48), encoded by SEEM6152_RS39835 or WP_000132082.1 or (SEEM6152_RS32880 or WP_000806776.1). Rhea 24677; KEGG R00513; MetaNetX MNXR97041.
- Cytidine + GTP → CMP + GDP + proton in the cytosol. cytidine kinase (GTP) (EC 2.7.1.213, 2.7.1.48), encoded by SEEM6152_RS39835 or WP_000132082.1 or (SEEM6152_RS32880 or WP_000806776.1). Rhea 28165; KEGG R00517; MetaNetX MNXR97042.
- ATP + CMP ⇌ ADP + CDP in the cytosol. Cytidylate Kinase (CMP) (EC 2.7.4.14, 2.7.4.25), encoded by WP_000125007.1 or SEEM6152_RS37320. Rhea 11603; KEGG R00512; MetaNetX MNXR97047.
- AMP + CTP ⇌ ADP + CDP in the cytosol. adenylate kinase (CTP), encoded by 871586.3.51_17.peg.
- ATP + CDP ⇌ ADP + CTP in the cytosol. Nucleoside-Diphosphate Kinase (ATP:CDP) (EC 2.7.4.6), encoded by SEEM6152_RS43375 or WP_000963846.1. Rhea 25240; KEGG R00570; MetaNetX MNXR101936.
- CTP + Water + proton → Ammonium + UTP in the cytosol. dCTP deaminase (EC 3.5.4.13), encoded by SEEM6152_RS39830 or WP_001234783.1. MetaNetX MNXR82167.
- ATP + Ammonium + UTP → ADP + CTP + 2 proton + hydrogenphosphate in the cytosol. CTP Synthase (NH3) (EC 6.3.4.2), encoded by SEEM6152_RS33000 or (SEEM6152_RS38345 or WP_000207647.1). Rhea 16600; KEGG R00571; MetaNetX MNXR96944.
- CTP + Reduced thioredoxin → dCTP + Water + Oxidized thioredoxin in the cytosol. ribonucleoside-triphosphate reductase (CTP) (EC 1.17.4.2), encoded by SEEM6152_RS29505. KEGG R02022; MetaNetX MNXR104076.
- AMP + dCTP ⇌ ADP + dCDP in the cytosol. adenylate kinase (dCTP), encoded by 871586.3.51_17.peg.
- ATP + dCMP ⇌ ADP + dCDP in the cytosol. Cytidylate Kinase (dCMP) (EC 2.7.4.13, 2.7.4.14, 2.7.4.25), encoded by WP_000125007.1 or SEEM6152_RS37320. Rhea 25097; KEGG R01665; MetaNetX MNXR97053.
- ATP + dCDP ⇌ ADP + dCTP in the cytosol. Nucleoside-Diphosphate Kinase (ATP:dCDP) (EC 2.7.4.6), encoded by SEEM6152_RS43375 or WP_000963846.1. Rhea 27681; KEGG R02326; MetaNetX MNXR101939.
- dCTP + Water + proton → dUTP + Ammonium in the cytosol. dCTP deaminase (EC 3.5.4.13), encoded by SEEM6152_RS39830 or WP_001234783.1. Rhea 22683; KEGG R02325; MetaNetX MNXR97201.
- AMP + dUTP ⇌ ADP + dUDP in the cytosol. adenylate kinase (dUTP), encoded by 871586.3.51_17.peg.
- ATP + dUDP ⇌ ADP + dUTP in the cytosol. Nucleoside-Diphosphate Kinase (ATP:dUDP) (EC 2.7.4.6), encoded by SEEM6152_RS43375 or WP_000963846.1. Rhea 28585; KEGG R02331; MetaNetX MNXR101938.
- ATP + dUMP ⇌ ADP + dUDP in the cytosol. ATP:dUMP Phosphotransferase (EC 3.2.1.18), encoded by WP_000046966.1 or SEEM6152_RS42160. MetaNetX MNXR70065.
- Cytidine + UTP → CMP + proton + UDP in the cytosol. UTPcytidine 5-phosphotransferase (EC 2.7.1.48), encoded by SEEM6152_RS39835 or WP_000132082.1 or (WP_000806776.1 or SEEM6152_RS32880). MetaNetX MNXR73672.
- ATP + UDP ⇌ ADP + UTP in the cytosol. Nucleoside-Diphosphate Kinase (ATP:UDP) (EC 2.7.4.6), encoded by 871586.3.4071_16.peg. Rhea 25101; KEGG R00156; MetaNetX MNXR101935.
- Reduced thioredoxin + UTP → dUTP + Water + Oxidized thioredoxin in the cytosol. ribonucleoside-triphosphate reductase (UTP) (EC 1.17.4.2), encoded by SEEM6152_RS29505. KEGG R02023; MetaNetX MNXR104079.
- AMP + UTP ⇌ ADP + UDP in the cytosol. Uridine triphosphate:AMP phosphotransferase (EC 2.7.4.10), encoded by 871586.3.51_17.peg. MetaNetX MNXR73615.
- CDP + Reduced thioredoxin → dCDP + Water + Oxidized thioredoxin in the cytosol. Ribonucleoside-Diphosphate Reductase (CDP) (EC 1.17.4.1), encoded by SEEM6152_RS33300 or (SEEM6152_RS31180 and SEEM6152_RS31185 and SEEM6152_RS31175) or SEEM6152_RS33305. KEGG R02024; MetaNetX MNXR104064.
- ATP + dGMP ⇌ ADP + dGDP in the cytosol. Deoxyguanylate Kinase (dGMP:ATP) (EC 2.7.4.12, 2.7.4.13, 2.7.4.8), encoded by (SEEM6152_RS42160 or WP_000046966.1) or (WP_000046966.1 or SEEM6152_RS42160). Rhea 12700; KEGG R02090; MetaNetX MNXR97320.
- AMP + dGTP ⇌ ADP + dGDP in the cytosol. adenylate kinase (dGTP), encoded by 871586.3.51_17.peg.
- ATP + dGDP ⇌ ADP + dGTP in the cytosol. Nucleoside-Diphosphate Kinase (ATP:dGDP) (EC 2.7.4.6), encoded by SEEM6152_RS43375 or WP_000963846.1. Rhea 27693; KEGG R01857; MetaNetX MNXR96118.
- dGTP + Water → Deoxyguanosine + triphosphate(5-) in the cytosol. Nucleoside triphosphate tripolyhydrolase (EC 3.1.5.1), encoded by WP_000146450.1. MetaNetX MNXR69563.
- AMP + triphosphate(5-) ⇌ ADP + Diphosphate in the cytosol. adenylate kinase (Inorganic triphosphate) (EC 2.7.4.3), encoded by WP_001220237.1 or SEEM6152_RS24695. MetaNetX MNXR480.
- ATP + Deoxyuridine → ADP + dUMP + proton in the cytosol. Deoxyuridine Kinase (ATP:Deoxyuridine) (EC 2.7.1.145, 2.7.1.21), encoded by (SEEM6152_RS40260 or WP_000068097.1) or WP_001173661.1. Rhea 28209; KEGG R02099; MetaNetX MNXR97817.
- dUMP + 5,10-Methylenetetrahydrofolate → 7,8-Dihydrofolate + dTMP in the cytosol. Thymidylate Synthase (EC 2.1.1.45), encoded by 871586.3.1801_20.peg. KEGG R02101; MetaNetX MNXR104889.
- ATP + dTMP → ADP + dTDP in the cytosol. DTMP Kinase (EC 2.7.4.12, 2.7.4.13, 2.7.4.9), encoded by SEEM6152_RS26525 or WP_000535395.1. Rhea 13520; KEGG R02094; MetaNetX MNXR97804.
- AMP + dTTP ⇌ ADP + dTDP in the cytosol. adenylate kinase (dTTP), encoded by 871586.3.51_17.peg.
- ATP + dTDP ⇌ ADP + dTTP in the cytosol. Nucleoside-Diphosphate Kinase (ATP:dTDP) (EC 2.7.4.6), encoded by SEEM6152_RS43375 or WP_000963846.1. Rhea 27685; KEGG R02093; MetaNetX MNXR101937.
- Deoxyuridine + hydrogenphosphate ⇌ 2-Deoxy-D-ribose 1-phosphate + uracil in the cytosol. Deoxyuridine Phosphorylase (EC 2.4.2.1, 2.4.2.2, 2.4.2.3, 2.4.2.4), encoded by SEEM6152_RS28910 or (WP_000224864.1 or WP_001119756.1). Rhea 22827; KEGG R02484; MetaNetX MNXR97818.
- Guanosine 3-diphosphate 5-triphosphate + Water → proton + hydrogenphosphate + Guanosine 3,5-bis(diphosphate) in the cytosol. guanosine-5-triphosphate,3-diphosphate diphosphatase (EC 3.6.1.40), encoded by WP_001089447.1 or SEEM6152_RS41045. MetaNetX MNXR69191.
- Water + Guanosine 3,5-bis(diphosphate) → GDP + Diphosphate in the cytosol. guanosine-3,5-bis(diphosphate) 3-diphosphatase (EC 3.1.7.2), encoded by SEEM6152_RS42150 or SEEM6152_RS32985. MetaNetX MNXR69771.
- 2 GTP + proton ⇌ Bis(5-guanosyl) tetraphosphate/GppppG + Diphosphate in the cytosol. GTP:GTP guanylyltransferase, encoded by WP_000353754.1.
- Water + Inosine → Hypoxanthine + D-ribose in the cytosol. Inosine hydrolase (EC 3.2.2.8), encoded by SEEM6152_RS28545 or WP_001114518.1. MetaNetX MNXR69281.
- ATP + GDP ⇌ ADP + GTP in the cytosol. Nucleoside-Diphosphate Kinase (ATP:GDP) (EC 2.7.4.6), encoded by SEEM6152_RS43375 or WP_000963846.1. Rhea 27689; KEGG R00330; MetaNetX MNXR96119.
- ATP + dIDP ⇌ ADP + dITP(4-) in the cytosol. Nucleoside-Diphosphate Kinase (ATP:DIDP) (EC 2.7.4.6), encoded by WP_000963846.1. Rhea 30942; KEGG R03530; MetaNetX MNXR101934.
- ATP + Nucleoside phosphate ⇌ ADP + Nucleoside diphosphate in the cytosol. ATP:nucleoside-phosphate phosphotransferase, encoded by SEEM6152_RS42160 or WP_000046966.1.
- dAMP(2-) + Water → 2-deoxyadenosine + hydrogenphosphate in the cytosol. 5-Nucleotidase (dAMP) (EC 3.1.3.5, 3.1.3.89), encoded by SEEM6152_RS28630 or SEEM6152_RS37480 or SEEM6152_RS24725. Rhea 29374; KEGG R02088; MetaNetX MNXR102036.
- 2-deoxyadenosine + Water + proton → Deoxyinosine + Ammonium in the cytosol. Deoxyadenosine Deaminase (EC 3.5.4.4), encoded by SEEM6152_RS39630 or WP_000565564.1. Rhea 28193; KEGG R02556; MetaNetX MNXR97076.
- AMP + Water → Adenosine + hydrogenphosphate in the cytosol. 5-Nucleotidase (AMP) (EC 3.1.3.5), encoded by SEEM6152_RS37480 or SEEM6152_RS28630 or SEEM6152_RS24725. Rhea 29378; KEGG R00183; MetaNetX MNXR102037.
- Adenosine + ATP → ADP + AMP + proton in the cytosol. Adenosine Kinase (EC 2.7.1.20, 2.7.1.74), encoded by WP_001270919.1 or SEEM6152_RS33925. Rhea 20827; KEGG R00185; MetaNetX MNXR95456.
- dGMP + Water → Deoxyguanosine + hydrogenphosphate in the cytosol. 5-Nucleotidase (dGMP) (EC 3.1.3.5, 3.1.3.89), encoded by SEEM6152_RS24725 or SEEM6152_RS28630 or SEEM6152_RS37480. Rhea 29382; KEGG R01968; MetaNetX MNXR102038.
- 3,5-cyclic GMP(1-) + Water → GMP + proton in the cytosol. 3, 5-Cyclic-Nucleotide Phosphodiesterase (EC 3.1.4.17, 3.1.4.35), encoded by SEEM6152_RS31850. Rhea 16960; KEGG R01234; MetaNetX MNXR100078.
- ATP + GMP ⇌ ADP + GDP in the cytosol. Guanylate Kinase (GMP:ATP) (EC 2.7.4.8), encoded by (SEEM6152_RS42160 or WP_000046966.1) or (SEEM6152_RS42160 or WP_000046966.1). Rhea 20783; KEGG R00332; MetaNetX MNXR100144.
- dATP + GMP ⇌ dADP + GDP in the cytosol. guanylate kinase (GMPdATP) (EC 2.7.4.8), encoded by SEEM6152_RS42160 or WP_000046966.1. MetaNetX MNXR69139.
- AMP + dATP ⇌ ADP + dADP in the cytosol. adenylate kinase (dATP), encoded by 871586.3.51_17.peg.
- ATP + dADP ⇌ ADP + dATP in the cytosol. Nucleoside-Diphosphate Kinase (ATP:dADP) (EC 2.7.4.6), encoded by SEEM6152_RS43375 or WP_000963846.1. Rhea 27677; KEGG R01137; MetaNetX MNXR101940.
- ATP + dAMP(2-) ⇌ ADP + dADP in the cytosol. ATP:AMP Phosphotransferase Ec:2.7.4.11, encoded by WP_001220237.1 or SEEM6152_RS24695. MetaNetX MNXR68634.
- GMP + 2 proton + Nicotinamide adenine dinucleotide phosphate - reduced → IMP + Nicotinamide adenine dinucleotide phosphate + Ammonium in the cytosol. GMP Reductase (EC 1.7.1.7), encoded by 871586.3.2049.peg. Rhea 17188; KEGG R01134; MetaNetX MNXR100382.
- L-aspartate + GTP + IMP → N6-(1,2-Dicarboxyethyl)-AMP + GDP + 2 proton + hydrogenphosphate in the cytosol. Adenylosuccinate Synthase (EC 6.3.4.4), encoded by 871586.3.1182.peg or 871586.3.1183.peg. Rhea 15756; KEGG R01135; MetaNetX MNXR95495.
- Water + IMP + Nicotinamide adenine dinucleotide → proton + Nicotinamide adenine dinucleotide - reduced + Xanthosine 5-phosphate in the cytosol. IMP Dehydrogenase (EC 1.1.1.205), encoded by 871586.3.4091_19.peg. Rhea 11711; KEGG R01130; MetaNetX MNXR100830.
- ATP + L-glutamine + Water + Xanthosine 5-phosphate → AMP + L-glutamate + GMP + 2 proton + Diphosphate in the cytosol. GMP Synthase (EC 6.3.5.2), encoded by 871586.3.4090_17.peg. Rhea 11683; KEGG R01231; MetaNetX MNXR100384.
- GMP + Water → Guanosine + hydrogenphosphate in the cytosol. 5-Nucleotidase (GMP) (EC 3.1.3.5), encoded by SEEM6152_RS37480 or SEEM6152_RS28630 or SEEM6152_RS24725. Rhea 27717; KEGG R01227; MetaNetX MNXR100381.
- Guanosine + Water → Guanine + D-ribose in the cytosol. Guanosine ribohydrolase (EC 3.2.2.1), encoded by SEEM6152_RS28545. MetaNetX MNXR69180.
- ATP + Guanosine → ADP + GMP + proton in the cytosol. guanosine kinase (EC 2.7.1.73), encoded by SEEM6152_RS24710. MetaNetX MNXR2817.
- Guanosine + Water + proton ⇌ Ammonium + xanthosine in the cytosol. Guanosine Aminohydrolase (EC 3.5.4.15), encoded by SEEM6152_RS26255. KEGG R02145; MetaNetX MNXR105466.
- Water + xanthosine → D-ribose + Xanthine in the cytosol. Xanthosine hydrolase (EC 3.2.2.8), encoded by SEEM6152_RS28545. MetaNetX MNXR70077.
- Water + Xanthosine 5-phosphate → hydrogenphosphate + xanthosine in the cytosol. 5-Nucleotidase (XMP) (EC 3.1.3.5), encoded by SEEM6152_RS37480 or SEEM6152_RS28630 or SEEM6152_RS24725. Rhea 28533; KEGG R02719; MetaNetX MNXR102029.
- ADP + Reduced thioredoxin → dADP + Water + Oxidized thioredoxin in the cytosol. Ribonucleoside-Diphosphate Reductase (ADP) (EC 1.17.4.1), encoded by SEEM6152_RS33300 or (SEEM6152_RS31180 and SEEM6152_RS31185 and SEEM6152_RS31175) or SEEM6152_RS33305. KEGG R02017; MetaNetX MNXR104060.
- GDP + Reduced thioredoxin → dGDP + Water + Oxidized thioredoxin in the cytosol. Ribonucleoside-Diphosphate Reductase (GDP) (EC 1.17.4.1), encoded by SEEM6152_RS33300 or (SEEM6152_RS31175 and SEEM6152_RS31185 and SEEM6152_RS31180) or SEEM6152_RS33305. KEGG R02019; MetaNetX MNXR104062.
- Reduced thioredoxin + UDP → dUDP + Water + Oxidized thioredoxin in the cytosol. Ribonucleoside-Diphosphate Reductase (UDP) (EC 1.17.4.1), encoded by SEEM6152_RS33300 or (SEEM6152_RS31185 and SEEM6152_RS31175 and SEEM6152_RS31180) or SEEM6152_RS33305. KEGG R02018; MetaNetX MNXR104066.
- ATP + Reduced thioredoxin → dATP + Water + Oxidized thioredoxin in the cytosol. ribonucleoside-triphosphate reductase (ATP) (EC 1.17.4.2), encoded by SEEM6152_RS29505. KEGG R02014; MetaNetX MNXR104070.
- GTP + Reduced thioredoxin → dGTP + Water + Oxidized thioredoxin in the cytosol. ribonucleoside-triphosphate reductase (GTP) (EC 1.17.4.2), encoded by SEEM6152_RS29505. KEGG R02020; MetaNetX MNXR104073.
- ATP + proton + sulfate → 5-adenylyl sulfate(2-) + Diphosphate in the cytosol. Sulfate Adenylyltransferase (EC 2.7.7.4), encoded by 871586.3.4239_9.peg or 871586.3.4240_10.peg. KEGG R00529; MetaNetX MNXR104240.
- 5-adenylyl sulfate(2-) + ATP → ADP + proton + Phosphoadenosine phosphosulfate in the cytosol. Adenylyl-Sulfate Kinase (EC 2.7.1.25), encoded by 871586.3.4238.peg. Rhea 24155; KEGG R00509; MetaNetX MNXR95159.
- Water + Phosphoadenosine phosphosulfate → 5-adenylyl sulfate(2-) + hydrogenphosphate in the cytosol. 3, 5-Bisphosphate Nucleotidase (Paps) (EC 3.1.3.7), encoded by WP_001241923.1. KEGG R00508; MetaNetX MNXR96322.
- ATP + Thymidine → ADP + dTMP + proton in the cytosol. Thymidine Kinase (ATP:Thymidine) (EC 2.7.1.145, 2.7.1.21), encoded by (WP_000068097.1 or SEEM6152_RS40260) or WP_001173661.1. KEGG R01567; MetaNetX MNXR104885.
- ATP + UMP ⇌ ADP + UDP in the cytosol. UMP Kinase (EC 2.7.4.14, 2.7.4.22, 2.7.4.4), encoded by (WP_001220237.1 or SEEM6152_RS24695) or (WP_000046966.1 or SEEM6152_RS42160). KEGG R00158; MetaNetX MNXR105118.
- Cytidine + ITP(3-) → CMP + proton + IDP(3-) in the cytosol. ITPcytidine 5-phosphotransferase (EC 2.7.4.14), encoded by (WP_000125007.1 or SEEM6152_RS37320) or (SEEM6152_RS32880 or WP_000806776.1). MetaNetX MNXR73711.
- ATP + IDP(3-) ⇌ ADP + ITP(3-) in the cytosol. Nucleoside-Diphosphate Kinase (ATP:IDP) (EC 2.7.4.6), encoded by SEEM6152_RS43375 or WP_000963846.1. Rhea 30350; KEGG R00722; MetaNetX MNXR101941.

Genes: WP_000589383.1, SEEM6152_RS29740, SEEM6152_RS46370, 871586.3.51_17.peg, WP_001220237.1, SEEM6152_RS24695, WP_000281719.1, SEEM6152_RS40920, SEEM6152_RS31755, WP_001270919.1, SEEM6152_RS33925, SEEM6152_RS31840, 871586.3.4238.peg, 871586.3.1182.peg, 871586.3.1183.peg, WP_000428192.1, SEEM6152_RS39200, SEEM6152_RS34175, SEEM6152_RS29735, WP_001241923.1, SEEM6152_RS31850, SEEM6152_RS33000, SEEM6152_RS38345, WP_000207647.1, SEEM6152_RS39835, WP_000132082.1, SEEM6152_RS32880, WP_000806776.1, WP_000125007.1, SEEM6152_RS37320, SEEM6152_RS39630, WP_000565564.1, SEEM6152_RS39830, WP_001234783.1, SEEM6152_RS42160, WP_000046966.1, SEEM6152_RS26525, WP_000535395.1, SEEM6152_RS40260, WP_000068097.1, WP_001173661.1, SEEM6152_RS28910, WP_000224864.1, WP_001119756.1, 871586.3.2049.peg, 871586.3.4090_17.peg, SEEM6152_RS28545, SEEM6152_RS24710, WP_001089447.1, SEEM6152_RS41045, WP_000353754.1, 871586.3.4091_19.peg, WP_001114518.1, SEEM6152_RS43375, WP_000963846.1, 871586.3.4071_16.peg, SEEM6152_RS37480, SEEM6152_RS28630, SEEM6152_RS24725, WP_000146450.1, SEEM6152_RS42150, SEEM6152_RS32985, SEEM6152_RS30975, SEEM6152_RS33300, SEEM6152_RS31180, SEEM6152_RS31185, SEEM6152_RS31175, SEEM6152_RS33305, SEEM6152_RS29505, 871586.3.4239_9.peg, 871586.3.4240_10.peg, 871586.3.1801_20.peg, SEEM6152_RS26255